Path2Models BMID000000141210: Pyruvate metabolism
Organism: Fibrobacter succinogenes (strain ATCC 19169 / S85)
26 reactions and 24 genes.
The model assigns no subsystems; reactions are grouped by the KEGG pathway of their KEGG reaction, so a group may be only a fragment of its pathway. Arrows are two-way because the pipeline did not curate directions.

1. acetyl-CoA:phosphate acetyltransferase (MNXR4502_i), EC 2.3.1.8
   CoA + acetyl phosphate(2-) ⇌ acetyl-CoA(4-) + phosphate  (intracellular)
   Genes: Fisuc_1325

2. acetyl-CoA:3-methyl-2-oxobutanoate C-acetyltransferase (thioester-hydrolysing, carboxymethyl-forming) (MNXR3135_i), EC 2.3.3.13, 4.1.3.12
   H2O + acetyl-CoA(4-) + 3-methyl-2-oxobutanoate ⇌ H(+) + CoA + (2S)-2-isopropylmalate(2-)  (intracellular)
   Genes: Fisuc_2358 or Fisuc_2757

3. Acetyl-CoA:formate C-acetyltransferase (MNXR4175_i), EC 1.97.1.4, 2.3.1.54
   CoA + pyruvate ⇌ acetyl-CoA(4-) + formate  (intracellular)
   Genes: Fisuc_1044

4. acetyl adenylate:CoA acetyltransferase (MNXR56276_i), EC 6.2.1.1
   H(+) + AMP + acetyl-CoA(4-) ⇌ CoA + acetyl AMP  (intracellular)
   Genes: Fisuc_3031

5. ATP:acetate adenylyltransferase (MNXR56306_i), EC 6.2.1.1
   H(+) + acetate + ATP ⇌ diphosphate(3-) + acetyl AMP  (intracellular)
   Genes: Fisuc_3031

6. diphosphate:acetate phosphotransferase (MNXR8294_i), EC 2.7.2.12
   acetyl phosphate(2-) + phosphate ⇌ diphosphate(3-) + acetate  (intracellular)
   Genes: Fisuc_1495

7. Acetaldehyde:NAD+ oxidoreductase (MNXR657_i), EC 1.17.1.4, 1.2.1.18, 1.2.1.19, 1.2.1.21, 1.2.1.22, 1.2.1.24, 1.2.1.28, 1.2.1.3, 1.2.1.31, 1.2.1.32, 1.2.1.36, 1.2.1.39, 1.2.1.41, 1.2.1.46, 1.2.1.47, 1.2.1.48, 1.2.1.5, 1.2.1.69, 1.2.1.8, 1.5.1.12
   H2O + acetaldehyde + NAD(+) ⇌ 2 H(+) + NADH(2-) + acetate  (intracellular)
   Genes: Fisuc_3100

8. ATP:acetate phosphotransferase (MNXR390_i), EC 2.7.2.1, 2.7.2.15
   acetyl phosphate(2-) + ADP ⇌ acetate + ATP  (intracellular)
   Genes: Fisuc_1495

9. Acetaldehyde:NADP+ oxidoreductase (MNXR658_i), EC 1.2.1.3, 1.2.1.4, 1.2.1.5
   H2O + NADP(+) + acetaldehyde ⇌ 2 H(+) + acetate + NADPH  (intracellular)
   Genes: Fisuc_3100

10. Acetate:CoA ligase (ADP-forming) (MNXR9724_i), EC 6.2.1.13
   CoA + acetate + ATP ⇌ acetyl-CoA(4-) + ADP + phosphate  (intracellular)
   Genes: Fisuc_3031

11. pyruvate:ferredoxin 2-oxidoreductase (CoA-acetylating) (MNXR56605_i), EC 1.2.7.-, 1.2.7.1
   H(+) + CO(2) + reduced ferredoxin + acetyl-CoA(4-) ⇌ CoA + oxidized ferredoxin + pyruvate  (intracellular)
   Genes: Fisuc_1044 or Fisuc_2881

12. Pyruvate:carbon-dioxide ligase (ADP-forming) (MNXR4112_i), EC 6.4.1.1
   pyruvate + ATP + bicarbonate ⇌ H(+) + oxaloacetate + ADP + phosphate  (intracellular)
   Genes: Fisuc_0845 or Fisuc_1599

13. GTP:oxaloacetate carboxy-lyase (adding GTP;phosphoenolpyruvate-forming) (MNXR55831_i), EC 4.1.1.32
   H(+) + oxaloacetate + GTP ⇌ CO(2) + GDP(2-) + phosphoenolpyruvate  (intracellular)
   Genes: Fisuc_2949

14. ITP:oxaloacetate carboxy-lyase (adding ITP; phosphoenolpyruvate-forming) (MNXR57656_i), EC 4.1.1.32, 4.1.1.49
   H(+) + CO(2) + phosphoenolpyruvate + IDP ⇌ ITP(3-) + oxaloacetate  (intracellular)
   Genes: Fisuc_2949

15. (S)-malate:NAD+ oxidoreductase (MNXR3464_i), EC 1.1.1.299, 1.1.1.37, 1.1.1.38
   H(+) + NADH(2-) + oxaloacetate ⇌ NAD(+) + (S)-malate  (intracellular)
   Genes: Fisuc_2615

16. (S)-malate hydro-lyase (fumarate-forming) (MNXR2338_i), EC 4.2.1.2
   H2O + fumarate(2-) ⇌ (S)-malate  (intracellular)
   Genes: Fisuc_0391 or Fisuc_2662 or Fisuc_2664

17. (S)-Malate:NADP+ oxidoreductase(oxaloacetate-decarboxylating) (MNXR3471_i), EC 1.1.1.38, 1.1.1.39, 1.1.1.40, 4.1.1.3
   CO(2) + pyruvate + NADPH ⇌ NADP(+) + (S)-malate  (intracellular)
   Genes: Fisuc_0790

18. (S)-malate:NAD+ oxidoreductase (decarboxylating) (MNXR3470_i), EC 1.1.1.38, 1.1.1.39, 1.1.1.40, 4.1.1.3
   NAD(+) + (S)-malate ⇌ NADH(2-) + CO(2) + pyruvate  (intracellular)
   Genes: Fisuc_0790

19. oxaloacetate carboxy-lyase (pyruvate-forming) (MNXR3932_i), EC 1.1.1.38, 1.1.1.40, 4.1.1.-, 4.1.1.3
   H(+) + oxaloacetate ⇌ CO(2) + pyruvate  (intracellular)
   Genes: Fisuc_1599 or Fisuc_0845

20. pyruvate:thiamin diphosphate acetaldehydetransferase (decarboxylating) (MNXR59103_i), EC 1.2.4.1, 2.2.1.6, 4.1.1.1
   H(+) + H(+) + pyruvate + Thiamine diphosphate ⇌ CO(2) + 2-Hydroxyethyl-ThPP  (intracellular)
   Genes: Fisuc_2714 or Fisuc_2715 or Fisuc_2831

21. ATP:oxaloacetate carboxy-lyase (transphosphorylating;phosphoenolpyruvate-forming) (MNXR4383_i), EC 4.1.1.49
   CO(2) + ADP + phosphoenolpyruvate ⇌ ATP + oxaloacetate  (intracellular)
   Genes: Fisuc_2949

22. phosphate:oxaloacetate carboxy-lyase (adding phosphate;phosphoenolpyruvate-forming) (MNXR4381_i), EC 4.1.1.31
   H(+) + oxaloacetate + phosphate ⇌ CO(2) + H2O + phosphoenolpyruvate  (intracellular)
   Genes: Fisuc_2949

23. ATP:pyruvate 2-O-phosphotransferase (MNXR4545_i), EC 2.7.1.40
   pyruvate + ATP ⇌ H(+) + ADP + phosphoenolpyruvate  (intracellular)
   Genes: Fisuc_2491

24. (S)-malate:NADP+ oxidoreductase (MNXR3468_i), EC 1.1.1.299, 1.1.1.82
   H(+) + oxaloacetate + NADPH ⇌ NADP(+) + (S)-malate  (intracellular)
   Genes: Fisuc_2615

25. (R)-S-Lactoylglutathione methylglyoxal-lyase (isomerizing) (MNXR3231_i), EC 4.4.1.5
   methylglyoxal + glutathione ⇌ (R)-S-lactoylglutathionate(1-)  (intracellular)
   Genes: Fisuc_1449

26. Succinate:ubiquinone oxidoreductase (MNXR35686_i), EC 1.3.5.1
   succinate(2-) + Ubiquinone ⇌ Ubiquinol + fumarate(2-)  (intracellular)
   Genes: Fisuc_2492 or Fisuc_2493 or Fisuc_2494